Carbon fixation in photosynthetic organisms - Pseudarthrobacter sp. L1SW
KEGG pathway psls00710
Organism: Pseudarthrobacter sp. L1SW (Prokaryotes > Bacteria > Actinomycetota > Pseudarthrobacter)
Derived from the reference map by orthology, which does not show that the pathway is active here.
Only part of this genome's gene assignments is listed here.
Class: Metabolism > Energy metabolism

Reductive pentose phosphate cycle (Calvin cycle) (module M00165, partly present):
1) CO2 + D-Ribulose 1,5-bisphosphate => 3-Phospho-D-glycerate. Reaction R00024.
2) 3-Phospho-D-glycerate => 3-Phospho-D-glyceroyl phosphate. ATP + 3-Phospho-D-glycerate <=> ADP + 3-Phospho-D-glyceroyl phosphate (R01512, EC 2.7.2.3). Catalysed by phosphoglycerate kinase: KTR40_08875.
3) 3-Phospho-D-glyceroyl phosphate => D-Glyceraldehyde 3-phosphate. D-Glyceraldehyde 3-phosphate + Orthophosphate + NAD+ <=> 3-Phospho-D-glyceroyl phosphate + NADH + H+ (R01061, EC 1.2.1.12). Catalysed by glyceraldehyde 3-phosphate dehydrogenase (phosphorylating): gap (KTR40_08870), KTR40_10915.
4) D-Glyceraldehyde 3-phosphate <=> Glycerone phosphate (R01015, EC 5.3.1.1). Catalysed by triosephosphate isomerase (TIM): tpiA (KTR40_08880).
5) D-Glyceraldehyde 3-phosphate + Glycerone phosphate => D-Fructose 1,6-bisphosphate. D-Fructose 1,6-bisphosphate <=> Glycerone phosphate + D-Glyceraldehyde 3-phosphate (R01068, EC 4.1.2.13). Catalysed by fructose-bisphosphate aldolase, class II: fbaA (KTR40_02695).
6) D-Fructose 1,6-bisphosphate => D-Fructose 6-phosphate. D-Fructose 1,6-bisphosphate + H2O <=> D-Fructose 6-phosphate + Orthophosphate (R00762, EC 3.1.3.11). Catalysed by fructose-1,6-bisphosphatase II: glpX (KTR40_05785).
7) D-Fructose 6-phosphate + D-Glyceraldehyde 3-phosphate <=> D-Erythrose 4-phosphate + D-Xylulose 5-phosphate (R01067, EC 2.2.1.1). Catalysed by transketolase: KTR40_01805, KTR40_01810, KTR40_08270, KTR40_08275, tkt (KTR40_08920).
8) D-Erythrose 4-phosphate + Glycerone phosphate => Sedoheptulose 1,7-bisphosphate. Sedoheptulose 1,7-bisphosphate <=> Glycerone phosphate + D-Erythrose 4-phosphate (R01829, EC 4.1.2.13). Catalysed by fructose-bisphosphate aldolase, class II: fbaA.
9) From the product of step 7: D-Erythrose 4-phosphate + D-Fructose 6-phosphate => Sedoheptulose 7-phosphate + D-Glyceraldehyde 3-phosphate. Sedoheptulose 7-phosphate + D-Glyceraldehyde 3-phosphate <=> D-Erythrose 4-phosphate + D-Fructose 6-phosphate (R08575, EC 2.2.1.2). Catalysed by transaldolase: tal (KTR40_08915).
10) From the product of step 8: Sedoheptulose 1,7-bisphosphate => Sedoheptulose 7-phosphate. Reaction R01845.
11) Sedoheptulose 7-phosphate + D-Glyceraldehyde 3-phosphate <=> D-Ribose 5-phosphate + D-Xylulose 5-phosphate (R01641, EC 2.2.1.1). Catalysed by transketolase: KTR40_01805, KTR40_01810, KTR40_08270, KTR40_08275, tkt.
12) D-Ribose 5-phosphate <=> D-Ribulose 5-phosphate (R01056, EC 5.3.1.6). Catalysed by ribose 5-phosphate isomerase B: KTR40_01835, KTR40_09810, KTR40_10780.
13) From the product of step 11: D-Xylulose 5-phosphate => D-Ribulose 5-phosphate. D-Ribulose 5-phosphate <=> D-Xylulose 5-phosphate (R01529, EC 5.1.3.1). Catalysed by ribulose-phosphate 3-epimerase: rpe (KTR40_08040).
14) D-Ribulose 5-phosphate => D-Ribulose 1,5-bisphosphate. Reaction R01523.

Further reactions:
  Phosphoenolpyruvate => Oxaloacetate. Orthophosphate + Oxaloacetate <=> H2O + Phosphoenolpyruvate + CO2 (R00345, EC 4.1.1.31). Catalysed by phosphoenolpyruvate carboxylase: ppc (KTR40_03095).
